Ubiquinone and other terpenoid-quinone biosynthesis in an organism or community that the file does not name
Subsystem of 1496.5981.PATRIC.KEGGprot.bhi (csbl/cdifficile_diet_interactions), a genome-scale metabolic model of an organism or community that the file does not name. It holds 15 reactions and 27 genes.
The model file names no subsystems; reactions are grouped by the subsystem or pathway that their identifiers have in BiGG, VMH, KEGG or MetaCyc, so a group may be only a fragment of its pathway.
Identifiers like plp:Ple7327_2620 are KEGG genes, often of other species, which seem to stand in for this genome's matching genes.

- delta-Tocopherol + S-Adenosyl-L-methionine => beta-Tocopherol + S-Adenosyl-homocysteine + H+ in the cytosol. RXN-2562 (EC 2.1.1.95), encoded by plp:Ple7327_2620 or syp:SYNPCC7002_A1791.
- 2-Polyprenyl-6-methoxy-1,4-benzoquinone + S-Adenosyl-L-methionine <=> 2-Polyprenyl-3-methyl-6-methoxy-1,4-benzoquinone + S-Adenosyl-homocysteine + H+ in the cytosol. R08774 (EC 2.1.1.201), encoded by ppac:PAP_00210 or abat:CFX1CAM_1193 or cly:Celly_0646.
- 2dmmq7 + S-Adenosyl-L-methionine <=> S-Adenosyl-homocysteine + H+ + mql7 in the cytosol. S-Adenosyl-L-Methione:Demethylmenaquinone Methyltransferase (EC 2.1.1.163), encoded by ppac:PAP_00210 or abat:CFX1CAM_1193 or cly:Celly_0646.
- Demethylmenaquinol + S-Adenosyl-L-methionine <=> S-Adenosyl-homocysteine + H+ + Menaquinol in the cytosol. S-adenosyl-L-methione:demethylmenaquinol methyltransferase (EC 2.1.1.163), encoded by ppac:PAP_00210 or abat:CFX1CAM_1193 or cly:Celly_0646.
- 2-Octaprenyl-3-methyl-5-hydroxy-6-methoxy-1,4-benzoquinone + S-Adenosyl-L-methionine <=> Ubiquinone-8 + S-Adenosyl-homocysteine + 3 H+ in the cytosol. R05614 (EC 2.1.1.64), encoded by dmz:X794_02625 or abao:BEQ56_10890 or bsaf:BSL056_18985 or bhan:CGC63_11090.
- 2-Octaprenyl-6-hydroxyphenol + S-Adenosyl-L-methionine <=> 2-Octaprenyl-6-methoxyphenol + S-Adenosyl-homocysteine + H+ in the cytosol. S-Adenosyl-L-Methionine:3-(All-Trans-Octaprenyl)Benzene-1,2-Diol 2-O-Methyltransferase (EC 2.1.1.222), encoded by dmz:X794_02625 or abao:BEQ56_10890 or bsaf:BSL056_18985 or bhan:CGC63_11090.
- 3-Polyprenylcatechol + S-Adenosyl-L-methionine <=> 2-Polyprenyl-6-methoxyphenol + S-Adenosyl-homocysteine + H+ in the cytosol. S-Adenosyl-L-Methionine:3-Polyprenylcatechol 1-O-Methyltransferase; (EC 2.1.1.-, 2.1.1.222), encoded by dmz:X794_02625 or abao:BEQ56_10890 or bsaf:BSL056_18985 or bhan:CGC63_11090.
- 2-Polyprenyl-3-methyl-5-hydroxy-6-methoxy-1,4-benzoquinone + S-Adenosyl-L-methionine <=> S-Adenosyl-homocysteine + Q in the cytosol. R08781 (EC 2.1.1.114, 2.1.1.64), encoded by dmz:X794_02625 or abao:BEQ56_10890 or bsaf:BSL056_18985 or bhan:CGC63_11090.
- NADH + H+ + mql7 <=> NAD + Menaquinol in the cytosol. Nadh:Menaquinone Oxidoreductase (EC 1.6.5.2), encoded by faq:G5B39_00275 or cdf:CD630_08100 or dto:TOL2_C35980 or dat:HRM2_16600 or mhi:Mhar_2273 or bbp:BBPR_1114 or dwd:DSCW_49790 or pdc:CDIF630_01622.
- gamma-Tocopherol + S-Adenosyl-L-methionine => Vitamin E + S-Adenosyl-homocysteine + H+ in the cytosol. S-adenosyl-L-methionine:gamma-tocopherol 5-O-methyltransferase (EC 2.1.1.95), encoded by plp:Ple7327_2620 or syp:SYNPCC7002_A1791.
- L-Tyrosine + 2-Oxoglutarate <=> L-Glutamate + p-hydroxyphenylpyruvate in the cytosol. Tyrosine Transaminase (EC 2.6.1.1, 2.6.1.5, 2.6.1.57), encoded by pdc:CDIF630_03092 or cdf:CD630_23820 or mdv:C5Q96_00430 or cdf:CD630_01070 or cdf:CD630_15490 or cdf:CD630_22000 or tep:TepRe1_2041 or cdf:CD630_13390.
- O2 + p-hydroxyphenylpyruvate => Homogentisate + CO2 in the cytosol. 4-Hydroxyphenylpyruvate-Dioxygenase-Rxn.E (EC 1.13.11.27), encoded by eta:ETA_15010.
- 2-Octaprenyl-6-methoxy-1,4-benzoquinone + S-Adenosyl-L-methionine => 2-Octaprenyl-3-methyl-6-methoxy-1,4-benzoquinone + S-Adenosyl-homocysteine + H+ in the cytosol. rxn03397_c (EC 2.1.1.201), encoded by ppac:PAP_00210 or abat:CFX1CAM_1193 or cly:Celly_0646.
- Demethylphylloquinone + S-Adenosyl-L-methionine => Vitamin K1 + S-Adenosyl-homocysteine + H+ in the cytosol. rxn04674 (EC 2.1.1.163), encoded by ppac:PAP_00210 or abat:CFX1CAM_1193 or cly:Celly_0646.
- 2-Polyprenylphenol + CO2 <=> 4-Hydroxy-3-polyprenylbenzoate + H+ in the cytosol. 4-hydroxy-3-polyprenylbenzoate carboxy-lyase (EC 4.1.1.-), encoded by din:Selin_2041.

Genes: faq:G5B39_00275, cdf:CD630_08100, dto:TOL2_C35980, dat:HRM2_16600, mhi:Mhar_2273, bbp:BBPR_1114, dwd:DSCW_49790, pdc:CDIF630_01622, plp:Ple7327_2620, syp:SYNPCC7002_A1791, pdc:CDIF630_03092, cdf:CD630_23820, mdv:C5Q96_00430, cdf:CD630_01070, cdf:CD630_15490, cdf:CD630_22000, tep:TepRe1_2041, cdf:CD630_13390, ppac:PAP_00210, abat:CFX1CAM_1193, cly:Celly_0646, din:Selin_2041, dmz:X794_02625, abao:BEQ56_10890, bsaf:BSL056_18985, bhan:CGC63_11090, eta:ETA_15010